Reactions with no subsystem in an organism or community that the file does not name (part 15 of 119)
Subsystem of pcSecKmarx_NG (edkerk/pcSecYeastSpecies), a genome-scale metabolic model of an organism or community that the file does not name. It holds 17609 reactions and 738 genes.

2531. (2E)-octadecenoyl-[acp][c]+H+[c]+NADH[c]=>NAD[c]+octadecanoyl-[acp][c] (r_0263)
   H+ + NADH + (2E)-octadecenoyl-[acp] → NAD + octadecanoyl-[acp]  (cytoplasm)
   Genes: KLMA_40526

2532. Acyl-[acyl-carrier-protein],hydrogen-donor:oxygen oxidoreductase (r_0196)
   H+ + NADH + oxygen + octadecanoyl-[acp] → 2 H2O + NAD + oleoyl-[acp]  (cytoplasm)

2533. Oleoyl-[acyl-carrier-protein] hydrolase (r_0195)
   H2O + oleoyl-[acp] → H+ + ACP1 + oleate  (cytoplasm)
   Genes: KLMA_40526

2534. H2O[c]+octadecanoyl-[acp][c]=>ACP1[c]+stearate[c] (r_0270)
   H2O + octadecanoyl-[acp] → H+ + ACP1 + stearate  (cytoplasm)
   Genes: KLMA_40526

2535. carboxyacetyl-ACP[c]+hexadecanoyl-[acp][c]=>3-oxostearoyl-[acp][c]+ACP1[c]+carbon dioxide[c] (r_0260_2)
   carboxyacetyl-ACP + hexadecanoyl-[acp] → carbon dioxide + ACP1 + 3-oxostearoyl-[acp]  (cytoplasm)
   Genes: KLMA_70219

2536. (S)-3-Hydroxybutanoyl-CoA:NAD+ oxidoreductase (r_0183_1_rvs)
   H+ + NADH + acetoacetyl-CoA → NAD + (S)-3-hydroxybutanoyl-CoA  (cytoplasm)
   Genes: KLMA_70426

2537. (S)-3-Hydroxybutanoyl-CoA:NAD+ oxidoreductase (r_0183_1_fwd)
   NAD + (S)-3-hydroxybutanoyl-CoA → H+ + NADH + acetoacetyl-CoA  (cytoplasm)
   Genes: KLMA_70426

2538. (S)-3-Hydroxybutanoyl-CoA:NAD+ oxidoreductase (r_0183_2_rvs)
   H+ + NADH + acetoacetyl-CoA → NAD + (S)-3-hydroxybutanoyl-CoA  (cytoplasm)
   Genes: KLMA_30357

2539. (S)-3-Hydroxybutanoyl-CoA:NAD+ oxidoreductase (r_0183_2_fwd)
   NAD + (S)-3-hydroxybutanoyl-CoA → H+ + NADH + acetoacetyl-CoA  (cytoplasm)
   Genes: KLMA_30357

2540. (S)-3-Hydroxybutanoyl-CoA hydro-lyase (r_0184_fwd)
   (S)-3-hydroxybutanoyl-CoA → H2O + crotonoyl-CoA  (cytoplasm)
   Genes: KLMA_70426

2541. (S)-3-Hydroxybutanoyl-CoA hydro-lyase (r_0184_rvs)
   H2O + crotonoyl-CoA → (S)-3-hydroxybutanoyl-CoA  (cytoplasm)
   Genes: KLMA_70426

2542. crotonoyl-CoA[c]+H2O[c]<=>3-hydroxybutanoyl-CoA[c] (r_1162_fwd)
   H2O + crotonoyl-CoA → 3-hydroxybutanoyl-CoA  (cytoplasm)
   Genes: KLMA_70426

2543. crotonoyl-CoA[c]+H2O[c]<=>3-hydroxybutanoyl-CoA[c] (r_1162_rvs)
   3-hydroxybutanoyl-CoA → H2O + crotonoyl-CoA  (cytoplasm)
   Genes: KLMA_70426

2544. Palmitoyl-CoA:oxygen 2-oxidoreductase (r_0180_2)
   H+ + FAD + palmitoyl-CoA → FADH2 + hexadec-2-enoyl-CoA  (cytoplasm)
   Genes: KLMA_20263

2545. Palmitate:CoA ligase (AMP-forming) (r_0181_2)
   ATP + coenzyme A + palmitate → AMP + diphosphate + palmitoyl-CoA  (cytoplasm)
   Genes: KLMA_70312

2546. Palmitaldehyde:NAD+ oxidoreductase (r_0182_rvs)
   2 H+ + NADH + palmitate → H2O + NAD + hexadecanal  (cytoplasm)
   Genes: KLMA_30107

2547. Palmitaldehyde:NAD+ oxidoreductase (r_0182_fwd)
   H2O + NAD + hexadecanal → 2 H+ + NADH + palmitate  (cytoplasm)
   Genes: KLMA_30107

2548. Hexadecanoyl-[acyl-carrier protein]:malonyl-CoA C-acyltransferase(decarboxylating, oxoacyl- and enoyl-reducing) (r_0256_1_fwd)
   NAD + hexadecanoyl-[acp] → H+ + NADH + trans-hexadec-2-enoyl-[acp]  (cytoplasm)
   Genes: KLMA_40526

2549. Hexadecanoyl-[acyl-carrier protein]:malonyl-CoA C-acyltransferase(decarboxylating, oxoacyl- and enoyl-reducing) (r_0256_2_rvs)
   H+ + NADH + trans-hexadec-2-enoyl-[acp] → NAD + hexadecanoyl-[acp]  (cytoplasm)
   Genes: KLMA_70219

2550. Hexadecanoyl-[acyl-carrier protein]:malonyl-CoA C-acyltransferase(decarboxylating, oxoacyl- and enoyl-reducing) (r_0256_2_fwd)
   NAD + hexadecanoyl-[acp] → H+ + NADH + trans-hexadec-2-enoyl-[acp]  (cytoplasm)
   Genes: KLMA_70219

2551. Hexadecanoyl-[acyl-carrier protein:malonyl-CoA C-acyltransferase(decarboxylating, oxoacyl- and enoyl-reducing and thioester-hydrolysing) (r_0258_rvs)
   H+ + NADPH + trans-hexadec-2-enoyl-[acp] → NADP(+) + hexadecanoyl-[acp]  (cytoplasm)
   Genes: KLMA_60271

2552. H+[c]+hexadecanoyl-[acp][c]+NADH[c]+oxygen[c]=>2 H2O[c]+hexadecenoyl-[acp][c]+NAD[c] (r_0267)
   H+ + NADH + oxygen + hexadecanoyl-[acp] → 2 H2O + NAD + hexadecenoyl-[acp]  (cytoplasm)

2553. H2O[c]+hexadecenoyl-[acp][c]=>ACP1[c]+palmitoleate[c] (r_0268)
   H2O + hexadecenoyl-[acp] → H+ + ACP1 + palmitoleate  (cytoplasm)
   Genes: KLMA_40526

2554. decanoyl-[acp][c]+H2O[c]=>ACP1[c]+decanoate[c] (r_0265)
   H2O + decanoyl-[acp] → H+ + ACP1 + decanoate  (cytoplasm)
   Genes: KLMA_40090

2555. 1-Phosphatidyl-1D-myo-inositol 3-phosphate 3-phosphohydrolase (r_0150_2)
   H2O + 1-phosphatidyl-1D-myo-inositol 3-phosphate → phosphate + 1-phosphatidyl-1D-myo-inositol  (cytoplasm)
   Genes: KLMA_70102

2556. ATP:1-phosphatidyl-1D-myo-inositol-3-phosphate 5-phosphotransferase (r_0158_fwd)
   ATP + 1-phosphatidyl-1D-myo-inositol 3-phosphate → H+ + ADP + 1-phosphatidyl-1D-myo-inositol 3,5-bisphosphate  (cytoplasm)
   Genes: KLMA_20473

2557. ATP:1-phosphatidyl-1D-myo-inositol-3-phosphate 5-phosphotransferase (r_0158_rvs)
   H+ + ADP + 1-phosphatidyl-1D-myo-inositol 3,5-bisphosphate → ATP + 1-phosphatidyl-1D-myo-inositol 3-phosphate  (cytoplasm)
   Genes: KLMA_20473

2558. L-Histidinol-phosphate phosphohydrolase (r_0767)
   H2O + L-histidinol phosphate → phosphate + L-histidinol  (cytoplasm)
   Genes: KLMA_10436

2559. L-Histidinol:NAD+ oxidoreductase (r_0766_fwd)
   NAD + L-histidinol → 2 H+ + NADH + L-histidinal  (cytoplasm)
   Genes: KLMA_10065

2560. L-histidinal:NAD+ oxidoreductase (r_0764)
   H2O + NAD + L-histidinal → H+ + NADH + L-histidine  (cytoplasm)
   Genes: KLMA_10065

2561. L-Histidinol:NAD+ oxidoreductase (r_0766_rvs)
   2 H+ + NADH + L-histidinal → NAD + L-histidinol  (cytoplasm)
   Genes: KLMA_10065

2562. L-ornithine carboxy-lyase (putrescine-forming) (r_0741)
   2 H+ + L-ornithine → carbon dioxide + putrescine  (cytoplasm)
   Genes: KLMA_40528

2563. L-cysteinylglycine dipeptidase (r_0859_2)
   H2O + L-cysteinylglycine → L-glycine + L-cysteine  (cytoplasm)
   Genes: KLMA_50349

2564. L-cystathionine L-homocysteine-lyase (deaminating; pyruvate-forming) (r_0654)
   H2O + L-cystathionine → pyruvate + ammonium + L-homocysteine  (cytoplasm)
   Genes: KLMA_30325

2565. D-fructose-1,6-bisphosphate D-glyceraldehyde-3-phosphate-lyase (glycerone-phosphate-forming) (r_0165_rvs)
   D-fructose 1,6-bisphosphate → 4 H+ + D-glyceraldehyde 3-phosphate + dihydroxyacetone phosphate  (cytoplasm)
   Genes: KLMA_40388

2566. sn-Glycerol-3-phosphate:NAD+ 2-oxidoreductase (r_0355)
   H+ + NADH + dihydroxyacetone phosphate → NAD + glycerol 3-phosphate  (cytoplasm)
   Genes: KLMA_10179

2567. sn-Glycerol-3-phosphate:(acceptor) 2-oxidoreductase (r_0356)
   dihydroxyacetone phosphate + FADH2 → H+ + FAD + glycerol 3-phosphate  (cytoplasm)
   Genes: KLMA_30722

2568. Glycerone phosphate phosphohydrolase (r_1180_1)
   H2O + dihydroxyacetone phosphate → phosphate + glycerone  (cytoplasm)
   Genes: KLMA_40003

2569. glycerol:NAD+ 2-oxidoreductase (r_0344_1_rvs)
   H+ + NADH + glycerone → NAD + glycerol  (cytoplasm)
   Genes: KLMA_20619

2570. glycerol:NAD+ 2-oxidoreductase (r_0344_2_fwd)
   NAD + glycerol → H+ + NADH + glycerone  (cytoplasm)
   Genes: KLMA_30016

2571. glycerol:NAD+ 2-oxidoreductase (r_0344_2_rvs)
   H+ + NADH + glycerone → NAD + glycerol  (cytoplasm)
   Genes: KLMA_30016

2572. Glycerone phosphate phosphohydrolase (r_1180_2)
   H2O + dihydroxyacetone phosphate → phosphate + glycerone  (cytoplasm)
   Genes: KLMA_80301

2573. Glycerone phosphate phosphohydrolase (r_1180_3)
   H2O + dihydroxyacetone phosphate → phosphate + glycerone  (cytoplasm)
   Genes: KLMA_70377

2574. Glycerol:NADP+ oxidoreductase (r_0345_1)
   H+ + NADPH + D-glyceraldehyde → NADP(+) + glycerol  (cytoplasm)
   Genes: KLMA_40102

2575. Glycerol:NADP+ oxidoreductase (r_0345_2)
   H+ + NADPH + D-glyceraldehyde → NADP(+) + glycerol  (cytoplasm)
   Genes: KLMA_40220

2576. Glycerol:NADP+ oxidoreductase (r_0345_3)
   H+ + NADPH + D-glyceraldehyde → NADP(+) + glycerol  (cytoplasm)
   Genes: KLMA_80306

2577. Glycerol:NADP+ oxidoreductase (r_0345_4)
   H+ + NADPH + D-glyceraldehyde → NADP(+) + glycerol  (cytoplasm)
   Genes: KLMA_20158

2578. Glycerol:NADP+ oxidoreductase (r_0345_5)
   H+ + NADPH + D-glyceraldehyde → NADP(+) + glycerol  (cytoplasm)
   Genes: KLMA_80339

2579. Glycerol:NADP+ oxidoreductase (r_0345_6)
   H+ + NADPH + D-glyceraldehyde → NADP(+) + glycerol  (cytoplasm)
   Genes: KLMA_60425

2580. D-fructose 1-phosphate[c]+H2O[c]=>D-fructose[c]+phosphate[c] (r_1169)
   H2O + D-fructose 1-phosphate → 2 H+ + phosphate + D-fructose  (cytoplasm)
   Genes: KLMA_30398

2581. ATP:D-fructose 6-phosphotransferase (r_0081)
   ATP + D-fructose → H+ + ADP + beta-D-fructose 6-phosphate  (cytoplasm)
   Genes: KLMA_60412

2582. D-mannose-6-phosphate aldose-ketose-isomerase (r_0086_rvs)
   2 H+ + beta-D-fructose 6-phosphate → D-mannose 6-phosphate  (cytoplasm)
   Genes: KLMA_50384

2583. D-Mannose 6-phosphate 1,6-phosphomutase (r_0085_fwd)
   D-mannose 6-phosphate → D-mannose 1-phosphate  (cytoplasm)
   Genes: KLMA_70034

2584. GTP:alpha-D-mannose-1-phosphate guanylyltransferase (r_0083)
   D-mannose 1-phosphate + GTP → 2 H+ + diphosphate + GDP-alpha-D-mannose  (cytoplasm)
   Genes: KLMA_70082

2585. D-Mannose 6-phosphate 1,6-phosphomutase (r_0085_rvs)
   D-mannose 1-phosphate → D-mannose 6-phosphate  (cytoplasm)
   Genes: KLMA_70034

2586. D-mannose-6-phosphate aldose-ketose-isomerase (r_0086_fwd)
   D-mannose 6-phosphate → 2 H+ + beta-D-fructose 6-phosphate  (cytoplasm)
   Genes: KLMA_50384

2587. ATP:D-fructose-6-phosphate 2-phosphotransferase (r_0089_1)
   ATP + beta-D-fructose 6-phosphate → H+ + ADP + beta-D-fructose 2,6-bisphosphate  (cytoplasm)
   Genes: KLMA_50193

2588. D-Fructose-2,6-bisphosphate 2-phosphohydrolase (r_0088_1)
   H2O + beta-D-fructose 2,6-bisphosphate → phosphate + beta-D-fructose 6-phosphate  (cytoplasm)
   Genes: KLMA_50258

2589. ATP:D-fructose-6-phosphate 2-phosphotransferase (r_0089_2)
   ATP + beta-D-fructose 6-phosphate → H+ + ADP + beta-D-fructose 2,6-bisphosphate  (cytoplasm)
   Genes: KLMA_80153

2590. D-Fructose-2,6-bisphosphate 2-phosphohydrolase (r_0088_2)
   H2O + beta-D-fructose 2,6-bisphosphate → phosphate + beta-D-fructose 6-phosphate  (cytoplasm)
   Genes: KLMA_50193

2591. ATP:D-fructose-6-phosphate 2-phosphotransferase (r_0089_3)
   ATP + beta-D-fructose 6-phosphate → H+ + ADP + beta-D-fructose 2,6-bisphosphate  (cytoplasm)
   Genes: KLMA_70159

2592. beta-D-fructose-2,6-bisphosphate 2-phosphohydrolase (r_1157_1)
   H2O + beta-D-fructose 2,6-bisphosphate → phosphate + D-fructose 6-phosphate  (cytoplasm)
   Genes: KLMA_50258

2593. beta-D-fructose-2,6-bisphosphate 2-phosphohydrolase (r_1157_2)
   H2O + beta-D-fructose 2,6-bisphosphate → phosphate + D-fructose 6-phosphate  (cytoplasm)
   Genes: KLMA_50193

2594. Fructose 6-phosphate conversions (beta-D-Fructose6-phosphate=>Fructose6-phosphate) (r_1115)
   beta-D-fructose 6-phosphate → D-fructose 6-phosphate  (cytoplasm)

2595. D-Glucitol:NAD+ 2-oxidoreductase (r_0082_rvs)
   H+ + NADH + D-fructose → NAD + D-glucitol  (cytoplasm)
   Genes: KLMA_70044

2596. D-Glucitol:NAD+ 2-oxidoreductase (r_0082_fwd)
   NAD + D-glucitol → H+ + NADH + D-fructose  (cytoplasm)
   Genes: KLMA_70044

2597. D-Mannitol:NAD+ 2-oxidoreductase (r_0091_rvs)
   H+ + NADH + D-fructose → NAD + D-mannitol  (cytoplasm)
   Genes: KLMA_70044

2598. D-Mannitol:NAD+ 2-oxidoreductase (r_0091_fwd)
   NAD + D-mannitol → H+ + NADH + D-fructose  (cytoplasm)
   Genes: KLMA_70044

2599. ATP:D-fructose 6-phosphotransferase (r_1154)
   ATP + D-fructose → H+ + ADP + D-fructose 6-phosphate  (cytoplasm)
   Genes: KLMA_60412

2600. Triacylglycerol acylhydrolase (r_0349_3)
   H2O + triglyceride → 1,2-diacyl-sn-glycerol + fatty acid  (cytoplasm)
   Genes: KLMA_60415

2601. Triacylglycerol acylhydrolase (r_0349_4)
   H2O + triglyceride → 1,2-diacyl-sn-glycerol + fatty acid  (cytoplasm)
   Genes: KLMA_60426

2602. Triacylglycerol acylhydrolase (r_0349_5)
   H2O + triglyceride → 1,2-diacyl-sn-glycerol + fatty acid  (cytoplasm)
   Genes: KLMA_10741

2603. Triacylglycerol acylhydrolase (r_0349_6)
   H2O + triglyceride → 1,2-diacyl-sn-glycerol + fatty acid  (cytoplasm)
   Genes: KLMA_10124

2604. Triacylglycerol acylhydrolase (r_0349_7)
   H2O + triglyceride → 1,2-diacyl-sn-glycerol + fatty acid  (cytoplasm)
   Genes: KLMA_10508

2605. Triacylglycerol acylhydrolase (r_0349_8)
   H2O + triglyceride → 1,2-diacyl-sn-glycerol + fatty acid  (cytoplasm)
   Genes: KLMA_10402

2606. 1-Acyl-sn-glycero-3-phosphocholine acylhydrolase (r_0377_1)
   H2O + 1-acylglycerophosphocholine → fatty acid + sn-glycero-3-phosphocholine  (cytoplasm)
   Genes: KLMA_50177

2607. 1-Acyl-sn-glycero-3-phosphocholine acylhydrolase (r_0377_2)
   H2O + 1-acylglycerophosphocholine → fatty acid + sn-glycero-3-phosphocholine  (cytoplasm)
   Genes: KLMA_10260

2608. 1-Acyl-sn-glycero-3-phosphocholine acylhydrolase (r_0377_3)
   H2O + 1-acylglycerophosphocholine → fatty acid + sn-glycero-3-phosphocholine  (cytoplasm)
   Genes: KLMA_30152

2609. Dodecanoyl-[acyl-carrier protein]:malonyl-CoA C-acyltransferase(decarboxylating, oxoacyl- and enoyl-reducing) (r_0225_1_fwd)
   NAD + dodecanoyl-[acp] → H+ + NADH + trans-dodec-2-enoyl-[acp]  (cytoplasm)
   Genes: KLMA_40526

2610. Dodecanoyl-[acyl-carrier protein]:malonyl-CoA C-acyltransferase(decarboxylating, oxoacyl- and enoyl-reducing) (r_0225_2_rvs)
   H+ + NADH + trans-dodec-2-enoyl-[acp] → NAD + dodecanoyl-[acp]  (cytoplasm)
   Genes: KLMA_70219

2611. Dodecanoyl-[acyl-carrier protein]:malonyl-CoA C-acyltransferase(decarboxylating, oxoacyl- and enoyl-reducing) (r_0225_2_fwd)
   NAD + dodecanoyl-[acp] → H+ + NADH + trans-dodec-2-enoyl-[acp]  (cytoplasm)
   Genes: KLMA_70219

2612. Dodecanoyl-[acyl-carrier protein]: malonyl-CoA C-acyltransferase(decarboxylating, oxoacyl- and enoyl-reducing and thioester-hydrolysing) (r_0227_rvs)
   H+ + NADPH + trans-dodec-2-enoyl-[acp] → NADP(+) + dodecanoyl-[acp]  (cytoplasm)
   Genes: KLMA_60271

2613. (3R)-3-Hydroxybutanoyl-[acyl-carrier-protein] hydro-lyase (r_0250_1_rvs)
   H2O + trans-dodec-2-enoyl-[acp] → (R)-3-hydroxydodecanoyl-[acp]  (cytoplasm)
   Genes: KLMA_40526

2614. (3R)-3-Hydroxybutanoyl-[acyl-carrier-protein] hydro-lyase (r_0250_1_fwd)
   (R)-3-hydroxydodecanoyl-[acp] → H2O + trans-dodec-2-enoyl-[acp]  (cytoplasm)
   Genes: KLMA_40526

2615. (3R)-3-Hydroxybutanoyl-[acyl-carrier-protein] hydro-lyase (r_0250_2_rvs)
   H2O + trans-dodec-2-enoyl-[acp] → (R)-3-hydroxydodecanoyl-[acp]  (cytoplasm)
   Genes: KLMA_70219

2616. (3R)-3-Hydroxybutanoyl-[acyl-carrier-protein] hydro-lyase (r_0250_2_fwd)
   (R)-3-hydroxydodecanoyl-[acp] → H2O + trans-dodec-2-enoyl-[acp]  (cytoplasm)
   Genes: KLMA_70219

2617. Thymidylate 5'-phosphohydrolase (r_0549_1)
   H2O + dTMP → 2 H+ + phosphate + thymidine  (cytoplasm)
   Genes: KLMA_30643

2618. Thymidylate 5'-phosphohydrolase (r_0549_2)
   H2O + dTMP → 2 H+ + phosphate + thymidine  (cytoplasm)
   Genes: KLMA_30679

2619. ATP:dTMP phosphotransferase (r_0568)
   ATP + dTMP → 2 H+ + ADP + dTDP  (cytoplasm)
   Genes: KLMA_50226

2620. dTDP phosphohydrolase (r_0565)
   H+ + H2O + dTDP → phosphate + dTMP  (cytoplasm)
   Genes: KLMA_50381

2621. ATP:dTDP phosphotransferase (r_0566)
   H+ + ATP + dTDP → ADP + dTTP  (cytoplasm)
   Genes: KLMA_10663

2622. dTTP nucleotidohydrolase (r_0569)
   H2O + dTTP → 2 H+ + phosphate + dTDP  (cytoplasm)
   Genes: KLMA_50381

2623. dTTP:cytidine 5'-phosphotransferase (r_0570_1)
   cytidine + dTTP → 2 H+ + CMP + dTDP  (cytoplasm)
   Genes: KLMA_50229

2624. dTTP:cytidine 5'-phosphotransferase (r_0570_2)
   cytidine + dTTP → 2 H+ + CMP + dTDP  (cytoplasm)
   Genes: KLMA_60464

2625. dTTP:uridine 5'-phosphotransferase (r_0571_1)
   uridine + dTTP → 2 H+ + UMP + dTDP  (cytoplasm)
   Genes: KLMA_50229

2626. dTTP:uridine 5'-phosphotransferase (r_0571_2)
   uridine + dTTP → 2 H+ + UMP + dTDP  (cytoplasm)
   Genes: KLMA_60464

2627. NAD[c]+xylitol[c]<=>D-xylose[c]+H+[c]+NADH[c] (r_1190_rvs)
   H+ + NADH + D-xylose → NAD + xylitol  (cytoplasm)
   Genes: KLMA_10683

2628. Xylitol:NAD+ 2-oxidoreductase (D-xylulose-forming) (r_0074_fwd)
   NAD + xylitol → H+ + NADH + D-xylulose  (cytoplasm)
   Genes: KLMA_70044

2629. ATP:D-xylulose 5-phosphotransferase (r_0073)
   ATP + D-xylulose → H+ + ADP + D-xylulose 5-phosphate  (cytoplasm)
   Genes: KLMA_80066

2630. Xylitol:NAD+ 2-oxidoreductase (D-xylulose-forming) (r_0074_rvs)
   H+ + NADH + D-xylulose → NAD + xylitol  (cytoplasm)
   Genes: KLMA_70044

2631. xylitol:NAD oxidoreductase (r_0078_fwd)
   NAD + xylitol → H+ + NADH + L-xylulose  (cytoplasm)
   Genes: KLMA_70044

2632. L-arabinitol:NAD+ 4-oxidoreductase (L-xylulose-forming) (r_0077_rvs)
   H+ + NADH + L-xylulose → NAD + L-arabinitol  (cytoplasm)
   Genes: KLMA_70044

2633. L-arabinitol:NAD+ 4-oxidoreductase (L-xylulose-forming) (r_0077_fwd)
   NAD + L-arabinitol → H+ + NADH + L-xylulose  (cytoplasm)
   Genes: KLMA_70044

2634. xylitol:NAD oxidoreductase (r_0078_rvs)
   H+ + NADH + L-xylulose → NAD + xylitol  (cytoplasm)
   Genes: KLMA_70044

2635. NAD[c]+xylitol[c]<=>D-xylose[c]+H+[c]+NADH[c] (r_1190_fwd)
   NAD + xylitol → H+ + NADH + D-xylose  (cytoplasm)
   Genes: KLMA_10683

2636. L-2-Aminoadipate-6-semialdehyde:NAD(P)+ 6-oxidoreductase (r_0723_rvs)
   AMP + alpha-aminoadipoyl-S-acyl enzyme → L-2-aminoadipate adenylate + holo-Lys2  (cytoplasm)
   Genes: KLMA_80299

2637. homocitrate[c]<=>homoisocitrate[c] (r_1182_rvs)
   homoisocitrate → homocitrate  (cytoplasm)
   Genes: KLMA_30527

2638. ATP:thiamine-diphosphate phosphotransferase (r_0925_1)
   TDP + ATP → 2 H+ + ADP + TTP  (cytoplasm)
   Genes: KLMA_40487

2639. ATP:thiamine-diphosphate phosphotransferase (r_0925_2)
   TDP + ATP → 2 H+ + ADP + TTP  (cytoplasm)
   Genes: KLMA_20566

2640. 2-phospho-D-glycerate hydro-lyase (phosphoenolpyruvate-forming) (r_0006_rvs)
   phosphoenolpyruvate + H2O → 2-phospho-D-glyceric acid  (cytoplasm)
   Genes: KLMA_10462

2641. 2-phospho-D-glycerate hydro-lyase (phosphoenolpyruvate-forming) (r_0006_fwd)
   2-phospho-D-glyceric acid → phosphoenolpyruvate + H2O  (cytoplasm)
   Genes: KLMA_10462

2642. GTP:pyruvate 2-O-phosphotransferase (r_0457)
   2 H+ + phosphoenolpyruvate + GDP → pyruvate + GTP  (cytoplasm)
   Genes: KLMA_60219

2643. Phosphoenolpyruvate:D-erythrose-4-phosphate C-(1-carboxyvinyl)transferase (phosphate hydrolysing, 2-carboxy-2-oxoethyl-forming) (r_0824_2)
   phosphoenolpyruvate + H2O + D-erythrose 4-phosphate → phosphate + 7-phospho-2-dehydro-3-deoxy-D-arabino-heptonic acid  (cytoplasm)
   Genes: KLMA_20414

2644. Phosphoenolpyruvate:3-phosphoshikimate 5-O-(1-carboxyvinyl)-transferase (r_0830)
   phosphoenolpyruvate + 3-phosphoshikimic acid → phosphate + 5-O-(1-carboxyvinyl)-3-phosphoshikimic acid  (cytoplasm)
   Genes: KLMA_40161

2645. 5-O-(1-Carboxyvinyl)-3-phosphoshikimate phosphate-lyase (chorismate-forming) (r_0820)
   5-O-(1-carboxyvinyl)-3-phosphoshikimic acid → phosphate + chorismate  (cytoplasm)
   Genes: KLMA_80099

2646. chorismate pyruvate-lyase (amino-accepting; anthranilate-forming) (r_0816)
   ammonium + chorismate → H+ + pyruvate + H2O + anthranilate  (cytoplasm)
   Genes: KLMA_80344 and KLMA_30029

2647. Chorismate pyruvatemutase (r_0821)
   chorismate → prephenate  (cytoplasm)
   Genes: KLMA_80332

2648. phosphorylating (r_2035)
   phosphoenolpyruvate + N-Acetyl-D-mannosamine-6-phosphate ⇌ H2O + phosphate + N-Acetylneuraminate-9-phosphate  (cytoplasm)

2649. N-Acetylneuraminate 9-phosphate phosphohydrolase (r_2036)
   H2O + N-Acetylneuraminate-9-phosphate → phosphate + N-Acetylneuraminate  (cytoplasm)

2650. 2-Phospho-D-glycerate 2,3-phosphomutase (r_0024_1_fwd)
   2-phospho-D-glyceric acid → 3-phosphoglycerate  (cytoplasm)
   Genes: KLMA_40124

2651. ATP:3-phospho-D-glycerate 1-phosphotransferase (r_0023_fwd)
   ATP + 3-phosphoglycerate → ADP + 1,3-bisphospho-D-glycerate  (cytoplasm)
   Genes: KLMA_10540

2652. ATP:3-phospho-D-glycerate 1-phosphotransferase (r_0023_rvs)
   ADP + 1,3-bisphospho-D-glycerate → ATP + 3-phosphoglycerate  (cytoplasm)
   Genes: KLMA_10540

2653. 2-Phospho-D-glycerate 2,3-phosphomutase (r_0024_1_rvs)
   3-phosphoglycerate → 2-phospho-D-glyceric acid  (cytoplasm)
   Genes: KLMA_40124

2654. 2-Phospho-D-glycerate 2,3-phosphomutase (r_0024_2_fwd)
   2-phospho-D-glyceric acid → 3-phosphoglycerate  (cytoplasm)
   Genes: KLMA_20098

2655. 2-Phospho-D-glycerate 2,3-phosphomutase (r_0024_2_rvs)
   3-phosphoglycerate → 2-phospho-D-glyceric acid  (cytoplasm)
   Genes: KLMA_20098

2656. 2-Phospho-D-glycerate 2,3-phosphomutase (r_0024_3_fwd)
   2-phospho-D-glyceric acid → 3-phosphoglycerate  (cytoplasm)
   Genes: KLMA_10182

2657. 2-Phospho-D-glycerate 2,3-phosphomutase (r_0024_3_rvs)
   3-phosphoglycerate → 2-phospho-D-glyceric acid  (cytoplasm)
   Genes: KLMA_10182

2658. 2-Phospho-D-glycerate 2,3-phosphomutase (r_0024_4_fwd)
   2-phospho-D-glyceric acid → 3-phosphoglycerate  (cytoplasm)
   Genes: KLMA_10305

2659. 2-Phospho-D-glycerate 2,3-phosphomutase (r_0024_4_rvs)
   3-phosphoglycerate → 2-phospho-D-glyceric acid  (cytoplasm)
   Genes: KLMA_10305

2660. 3-Phospho-D-glycerate:NAD+ 2-oxidoreductase (r_0626)
   NAD + 3-phosphoglycerate → H+ + NADH + 3-phospho-hydroxypyruvate  (cytoplasm)
   Genes: KLMA_30477

2661. O-phospho-L-serine phosphohydrolase (r_0613)
   H2O + 3-phospho-serine → phosphate + L-serine  (cytoplasm)
   Genes: KLMA_60078

2662. Succinate-semialdehyde:NAD+ oxidoreductase (r_0599_1)
   H2O + NAD + succinic semialdehyde → 2 H+ + NADH + succinate  (cytoplasm)
   Genes: KLMA_30136

2663. Succinate-semialdehyde:NAD+ oxidoreductase (r_0599_2)
   H2O + NAD + succinic semialdehyde → 2 H+ + NADH + succinate  (cytoplasm)
   Genes: KLMA_60125

2664. (1S,2R)-1-C-(indol-3-yl)glycerol 3-phosphate D-glyceraldehyde-3-phosphate-lyase (r_0825)
   1-C-(indol-3-yl)glycerol 3-phosphate → D-glyceraldehyde 3-phosphate + indole  (cytoplasm)
   Genes: KLMA_20046

2665. N-(5-Phospho-beta-D-ribosyl)anthranilate ketol-isomerase (r_0832_1_rvs)
   1-(2-carboxyphenylamino)-1-deoxy-D-ribulose 5-phosphate → N-(5-phospho-beta-D-ribosyl)anthranilate  (cytoplasm)
   Genes: KLMA_60130

2666. N-(5-Phospho-beta-D-ribosyl)anthranilate ketol-isomerase (r_0832_2_fwd)
   N-(5-phospho-beta-D-ribosyl)anthranilate → 1-(2-carboxyphenylamino)-1-deoxy-D-ribulose 5-phosphate  (cytoplasm)
   Genes: KLMA_30029

2667. N-(5-Phospho-beta-D-ribosyl)anthranilate ketol-isomerase (r_0832_2_rvs)
   1-(2-carboxyphenylamino)-1-deoxy-D-ribulose 5-phosphate → N-(5-phospho-beta-D-ribosyl)anthranilate  (cytoplasm)
   Genes: KLMA_30029

2668. Inosine 5'-monophosphate phosphohydrolase (r_0469_2)
   H2O + IMP → phosphate + inosine  (cytoplasm)
   Genes: KLMA_30679

2669. IMP 1,2-hydrolase (decyclizing) (r_0470_fwd)
   H2O + IMP → phosphoribosyl-formamido-carboxamide  (cytoplasm)
   Genes: KLMA_40081

2670. IMP:NAD+ oxidoreductase (r_0471_fwd)
   H2O + NAD + IMP → H+ + NADH + xanthosine-5-phosphate  (cytoplasm)
   Genes: KLMA_50183

2671. IMP:NAD+ oxidoreductase (r_0471_rvs)
   H+ + NADH + xanthosine-5-phosphate → H2O + NAD + IMP  (cytoplasm)
   Genes: KLMA_50183

2672. IMP:diphosphate phospho-D-ribosyltransferase (r_0472_1)
   diphosphate + IMP → PRPP + hypoxanthine  (cytoplasm)
   Genes: KLMA_10294

2673. IMP:diphosphate phospho-D-ribosyltransferase (r_0472_2)
   diphosphate + IMP → PRPP + hypoxanthine  (cytoplasm)
   Genes: KLMA_40502

2674. Xanthosine-5'-phosphate:ammonia ligase (AMP-forming) (r_0476)
   ATP + ammonium + xanthosine-5-phosphate → 2 H+ + AMP + diphosphate + GMP  (cytoplasm)
   Genes: KLMA_10317

2675. Guanosine 5'-monophosphate phosphohydrolase (r_0474_2)
   H2O + GMP → phosphate + guanosine  (cytoplasm)
   Genes: KLMA_30679

2676. GMP:diphosphate 5-phospho-alpha-D-ribosyltransferase (r_0475_1)
   diphosphate + GMP → PRPP + guanine  (cytoplasm)
   Genes: KLMA_40587

2677. GMP:diphosphate 5-phospho-alpha-D-ribosyltransferase (r_0475_2)
   diphosphate + GMP → PRPP + guanine  (cytoplasm)
   Genes: KLMA_10294

2678. GMP:diphosphate 5-phospho-alpha-D-ribosyltransferase (r_0475_3)
   diphosphate + GMP → PRPP + guanine  (cytoplasm)
   Genes: KLMA_40502

2679. XMP:pyrophosphate phosphoribosyltransferase (r_0493_1)
   diphosphate + xanthosine-5-phosphate → PRPP + 9H-xanthine  (cytoplasm)
   Genes: KLMA_10294

2680. XMP:pyrophosphate phosphoribosyltransferase (r_0493_2)
   diphosphate + xanthosine-5-phosphate → PRPP + 9H-xanthine  (cytoplasm)
   Genes: KLMA_40502

2681. Xanthosine 5'-phosphate phosphohydrolase (r_0500_1)
   H2O + xanthosine-5-phosphate → phosphate + xanthosine  (cytoplasm)
   Genes: KLMA_30643

2682. Xanthosine:orthophosphate ribosyltransferase (r_0495)
   phosphate + xanthosine → alpha-D-ribose 1-phosphate + 9H-xanthine  (cytoplasm)
   Genes: KLMA_70249

2683. Xanthosine 5'-phosphate phosphohydrolase (r_0500_2)
   H2O + xanthosine-5-phosphate → phosphate + xanthosine  (cytoplasm)
   Genes: KLMA_30679

2684. Fructose 1-6-biphosphate conversions (beta-D-Fructose1,6-phosphate=>Fructose1,6-phosphate) (r_1114)
   4 H+ + beta-D-fructose 1,6-bisphosphate → D-fructose 1,6-bisphosphate  (cytoplasm)

2685. G00011[c]+4 H2O[c]<=>4 D-mannose[c]+G00012[c] (r_0882_fwd)
   4 H2O + G00011 → 4 D-mannose + G00012  (cytoplasm)
   Genes: KLMA_40509

2686. ATP:D-mannose 6-phosphotransferase (r_0084)
   H+ + ATP + D-mannose → ADP + D-mannose 6-phosphate  (cytoplasm)
   Genes: KLMA_60412

2687. G00011[c]+4 H2O[c]<=>4 D-mannose[c]+G00012[c] (r_0882_rvs)
   4 D-mannose + G00012 → 4 H2O + G00011  (cytoplasm)
   Genes: KLMA_40509

2688. alpha 1,2-mannosyloligosaccharide alpha-D-mannohydrolase (r_0899_fwd)
   H2O + G00011 → D-mannose + G10694  (cytoplasm)
   Genes: KLMA_40509

2689. alpha 1,2-mannosyloligosaccharide alpha-D-mannohydrolase (r_0899_rvs)
   D-mannose + G10694 → H2O + G00011  (cytoplasm)
   Genes: KLMA_40509

2690. G10614[c]+G10694[c]<=>G01813[c]+G10620[c] (r_0898_1_fwd)
   G10614 + G10694 → G10620 + G01813  (cytoplasm)
   Genes: KLMA_30031

2691. G10614[c]+G10694[c]<=>G01813[c]+G10620[c] (r_0898_1_rvs)
   G10620 + G01813 → G10614 + G10694  (cytoplasm)
   Genes: KLMA_30031

2692. G10614[c]+G10694[c]<=>G01813[c]+G10620[c] (r_0898_2_fwd)
   G10614 + G10694 → G10620 + G01813  (cytoplasm)
   Genes: KLMA_40267

2693. G10614[c]+G10694[c]<=>G01813[c]+G10620[c] (r_0898_2_rvs)
   G10620 + G01813 → G10614 + G10694  (cytoplasm)
   Genes: KLMA_40267

2694. G10614[c]+G10842[c]<=>G10620[c]+G10843[c] (r_0900_1_fwd)
   G10614 + G10842 → G10620 + G10843  (cytoplasm)
   Genes: KLMA_80063

2695. G10614[c]+G10842[c]<=>G10620[c]+G10843[c] (r_0900_1_rvs)
   G10620 + G10843 → G10614 + G10842  (cytoplasm)
   Genes: KLMA_80063

2696. G10614[c]+G10842[c]<=>G10620[c]+G10843[c] (r_0900_2_fwd)
   G10614 + G10842 → G10620 + G10843  (cytoplasm)
   Genes: KLMA_80064

2697. G10614[c]+G10842[c]<=>G10620[c]+G10843[c] (r_0900_2_rvs)
   G10620 + G10843 → G10614 + G10842  (cytoplasm)
   Genes: KLMA_80064

2698. G10614[c]+G10842[c]<=>G10620[c]+G10843[c] (r_0900_3_fwd)
   G10614 + G10842 → G10620 + G10843  (cytoplasm)
   Genes: KLMA_50368

2699. G10614[c]+G10842[c]<=>G10620[c]+G10843[c] (r_0900_3_rvs)
   G10620 + G10843 → G10614 + G10842  (cytoplasm)
   Genes: KLMA_50368

2700. G10614[c]+G10843[c]<=>G10620[c]+G11055[c] (r_0901_1_fwd)
   G10614 + G10843 → G10620 + G11055  (cytoplasm)
   Genes: KLMA_80063

2701. G10614[c]+G10843[c]<=>G10620[c]+G11055[c] (r_0901_1_rvs)
   G10620 + G11055 → G10614 + G10843  (cytoplasm)
   Genes: KLMA_80063

2702. G10614[c]+G10843[c]<=>G10620[c]+G11055[c] (r_0901_2_fwd)
   G10614 + G10843 → G10620 + G11055  (cytoplasm)
   Genes: KLMA_80064

2703. G10614[c]+G10843[c]<=>G10620[c]+G11055[c] (r_0901_2_rvs)
   G10620 + G11055 → G10614 + G10843  (cytoplasm)
   Genes: KLMA_80064

2704. G10614[c]+G10843[c]<=>G10620[c]+G11055[c] (r_0901_3_fwd)
   G10614 + G10843 → G10620 + G11055  (cytoplasm)
   Genes: KLMA_50368

2705. G10614[c]+G10843[c]<=>G10620[c]+G11055[c] (r_0901_3_rvs)
   G10620 + G11055 → G10614 + G10843  (cytoplasm)
   Genes: KLMA_50368

2706. G10614[c]+mannan[c]<=>G10620[c]+G10737[c] (r_0902_2_fwd)
   mannan + G10614 → G10620 + G10737  (cytoplasm)
   Genes: KLMA_80225

2707. G10614[c]+mannan[c]<=>G10620[c]+G10737[c] (r_0902_1_rvs)
   G10620 + G10737 → mannan + G10614  (cytoplasm)
   Genes: KLMA_70427

2708. G10614[c]+mannan[c]<=>G10620[c]+G10737[c] (r_0902_3_fwd)
   mannan + G10614 → G10620 + G10737  (cytoplasm)
   Genes: KLMA_30349

2709. G10614[c]+mannan[c]<=>G10620[c]+G10737[c] (r_0902_2_rvs)
   G10620 + G10737 → mannan + G10614  (cytoplasm)
   Genes: KLMA_80225

2710. G10614[c]+G10737[c]<=>G10620[c]+G10842[c] (r_0903_1_fwd)
   G10614 + G10737 → G10620 + G10842  (cytoplasm)
   Genes: KLMA_70427

2711. G10614[c]+mannan[c]<=>G10620[c]+G10737[c] (r_0902_3_rvs)
   G10620 + G10737 → mannan + G10614  (cytoplasm)
   Genes: KLMA_30349

2712. G10614[c]+G10737[c]<=>G10620[c]+G10842[c] (r_0903_2_fwd)
   G10614 + G10737 → G10620 + G10842  (cytoplasm)
   Genes: KLMA_80225

2713. G10614[c]+G10737[c]<=>G10620[c]+G10842[c] (r_0903_1_rvs)
   G10620 + G10842 → G10614 + G10737  (cytoplasm)
   Genes: KLMA_70427

2714. G10614[c]+G10737[c]<=>G10620[c]+G10842[c] (r_0903_3_fwd)
   G10614 + G10737 → G10620 + G10842  (cytoplasm)
   Genes: KLMA_30349

2715. G10614[c]+G10737[c]<=>G10620[c]+G10842[c] (r_0903_2_rvs)
   G10620 + G10842 → G10614 + G10737  (cytoplasm)
   Genes: KLMA_80225

2716. G10614[c]+G10737[c]<=>G10620[c]+G10842[c] (r_0903_3_rvs)
   G10620 + G10842 → G10614 + G10737  (cytoplasm)
   Genes: KLMA_30349

2717. UDP-N-acetyl-D-glucosamine 2-epimerase (r_2033)
   H2O + UDP-N-acetyl-alpha-D-glucosamine → UDP + N-Acetyl-D-mannosamine  (cytoplasm)

2718. N-Acetyl-D-mannosamine 6-phosphotransferase (r_2034)
   ATP + N-Acetyl-D-mannosamine ⇌ ADP + N-Acetyl-D-mannosamine-6-phosphate  (cytoplasm)

2719. N-Acetyl-D-glucosamine 1-phosphate 1,6-phosphomutase (r_0119_rvs)
   N-acetyl-alpha-D-glucosamine 1-phosphate → 2 H+ + N-acetyl-D-glucosamine 6-phosphate  (cytoplasm)
   Genes: KLMA_80026

2720. Orotidine-5'-phosphate:diphosphate phospho-alpha-D-ribosyl-transferase (r_0555_2_fwd)
   diphosphate + orotidine 5-(dihydrogen phosphate) → PRPP + orotate  (cytoplasm)
   Genes: KLMA_10587

2721. GTP:uridine 5'-phosphotransferase (r_0542_1)
   GTP + uridine → 2 H+ + GDP + UMP  (cytoplasm)
   Genes: KLMA_50229

2722. GTP:uridine 5'-phosphotransferase (r_0542_2)
   GTP + uridine → 2 H+ + GDP + UMP  (cytoplasm)
   Genes: KLMA_60464

2723. ITP:uridine 5'-phosphotransferase (r_0543_1)
   ITP + uridine → H+ + IDP + UMP  (cytoplasm)
   Genes: KLMA_50229

2724. IDP phosphohydrolase (r_0465_1)
   H2O + IDP → H+ + phosphate + IMP  (cytoplasm)
   Genes: KLMA_30281

2725. IDP phosphohydrolase (r_0465_2)
   H2O + IDP → H+ + phosphate + IMP  (cytoplasm)
   Genes: KLMA_50381

2726. ITP:uridine 5'-phosphotransferase (r_0543_2)
   ITP + uridine → H+ + IDP + UMP  (cytoplasm)
   Genes: KLMA_60464

2727. Uridine ribohydrolase (r_0545)
   H2O + uridine → D-ribose + uracil  (cytoplasm)
   Genes: KLMA_10297

2728. 2-deoxy-D-ribose 5-phosphate[c]+ADP[c]=>2-deoxy-D-ribose[c]+ATP[c] (r_0069)
   H+ + ADP + 2-deoxy-D-ribose 5-phosphate → ATP + 2-deoxy-D-ribose  (cytoplasm)
   Genes: KLMA_10157

2729. L-Arabitol:NADP+ 1-oxidoreductase (r_0076_1)
   H+ + NADPH + L-arabinose → NADP(+) + L-arabinitol  (cytoplasm)
   Genes: KLMA_30577

2730. L-Arabitol:NADP+ 1-oxidoreductase (r_0076_2)
   H+ + NADPH + L-arabinose → NADP(+) + L-arabinitol  (cytoplasm)
   Genes: KLMA_40310

2731. Lactose galactohydrolase (r_0095)
   H2O + lactose → alpha-D-glucose + D-galactose  (cytoplasm)
   Genes: KLMA_30009

2732. ATP:D-galactose 1-phosphotransferase (r_0094)
   ATP + D-galactose → H+ + ADP + alpha-D-galactose 1-phosphate  (cytoplasm)
   Genes: KLMA_20333

2733. Raffinose fructohydrolase (r_0096)
   H2O + raffinose → D-fructose + melibiose  (extracellular)
   Genes: KLMA_10518

2734. ATP:D-tagatose-6-phosphate 1-phosphotransferase (r_0097)
   ATP + D-tagatose 6-phosphate → H+ + ADP + D-tagatose 1,6-bisphosphate  (cytoplasm)
   Genes: KLMA_60461 and KLMA_10341

2735. inulin uptake (kestose hydrolysis) (r_0098)
   2 H2O + inulin → alpha-D-glucose + 2 beta-D-fructose  (extracellular)
   Genes: KLMA_10518

2736. myo-Inositol:oxygen oxidoreductase (r_0101)
   oxygen + myo-inositol → H2O + D-glucuronate  (cytoplasm)
   Genes: KLMA_20050

2737. cellobiose glucohydrolase (r_0103)
   H2O + cellobiose → 2 beta-D-glucose  (cytoplasm)
   Genes: KLMA_30011

2738. cellobiose glucohydrolase (r_0104)
   H2O + cellobiose → 2 D-glucose  (cytoplasm)
   Genes: KLMA_30011

2739. sucrose alpha-glucohydrolase (r_0105)
   H2O + sucrose → alpha-D-glucose + beta-D-fructose  (extracellular)
   Genes: KLMA_10518

2740. ATP:D-fructose 6-phosphotransferase (r_0108)
   ATP + beta-D-fructose → H+ + ADP + beta-D-fructose 6-phosphate  (cytoplasm)
   Genes: KLMA_60412

2741. ATP:D-glucosamine 6-phosphotransferase (r_0117)
   H+ + ATP + D-glucosamine → ADP + alpha-D-glucosamine 6-phosphate  (cytoplasm)
   Genes: KLMA_60412

2742. hydrogen-peroxide:hydrogen-peroxide oxidoreductase (r_0134_1)
   2 hydrogen peroxide → 2 H2O + oxygen  (cytoplasm)
   Genes: KLMA_60401

2743. hydrogen-peroxide:hydrogen-peroxide oxidoreductase (r_0134_2)
   2 hydrogen peroxide → 2 H2O + oxygen  (cytoplasm)
   Genes: KLMA_50419

2744. isocitrate glyoxylate-lyase (succinate-forming) (r_0135)
   isocitrate → glyoxylate + succinate  (cytoplasm)
   Genes: KLMA_70179

2745. 2-Hydroxybutane-1,2,3-tricarboxylate hydro-lyase (r_0140)
   3 H+ + 2-methylcitrate → H2O + (Z)-but-2-ene-1,2,3-tricarboxylate  (mitochondrion)
   Genes: KLMA_70443

2746. D-myo-Inositol-1,3-bisphosphate 3-phosphohydrolase (r_0147_1)
   H2O + D-myo-inositol 1,3-bisphosphate → phosphate + 1D-myo-inositol 1-phosphate  (cytoplasm)
   Genes: KLMA_30028

2747. D-myo-Inositol-1,3-bisphosphate 3-phosphohydrolase (r_0147_2)
   H2O + D-myo-inositol 1,3-bisphosphate → phosphate + 1D-myo-inositol 1-phosphate  (cytoplasm)
   Genes: KLMA_70102

2748. ATP:1D-myo-inositol 1,3,4,5,6-pentakisphosphate 2-phosphotransferase (r_0155)
   H+ + ADP + myo-inositol hexakisphosphate → ATP + myo-inositol 1,3,4,5,6-pentakisphosphate  (cytoplasm)
   Genes: KLMA_70370

2749. methanol:hydrogen-peroxide oxidoreductase (r_0163_1)
   hydrogen peroxide + methanol → 2 H2O + formaldehyde  (cytoplasm)
   Genes: KLMA_60401

2750. methanol:hydrogen-peroxide oxidoreductase (r_0163_2)
   hydrogen peroxide + methanol → 2 H2O + formaldehyde  (cytoplasm)
   Genes: KLMA_50419

2751. Butanoyl-CoA:oxygen 2-oxidoreductase (r_0179_1)
   H+ + butanoyl-CoA + FAD → crotonoyl-CoA + FADH2  (cytoplasm)
   Genes: KLMA_60029

2752. Butanoyl-CoA:oxygen 2-oxidoreductase (r_0179_2)
   H+ + butanoyl-CoA + FAD → crotonoyl-CoA + FADH2  (cytoplasm)
   Genes: KLMA_20263

2753. (2E)-octadecenoyl-[acp][m]+H+[m]+NADH[m]=>NAD[m]+octadecanoyl-[acp][m] (r_0264)
   H+ + NADH + (2E)-octadecenoyl-[acp] → NAD + octadecanoyl-[acp]  (mitochondrion)
   Genes: KLMA_40526

2754. H2O[m]+octadecanoyl-[acp][m]=>ACP1[m]+stearate[m] (r_0271)
   H2O + octadecanoyl-[acp] → H+ + ACP1 + stearate  (mitochondrion)
   Genes: KLMA_40526

2755. Stearoyl-CoA hydrolase (r_0429_rvs)
   H+ + coenzyme A + stearate → H2O + stearoyl-CoA  (mitochondrion)
   Genes: KLMA_60086

2756. steroyl-CoA,hydrogen-donor:oxygen oxidoreductase (r_0423_1)
   2 H+ + 2 ferrocytochrome b5 + oxygen + stearoyl-CoA → 2 H2O + 2 ferricytochrome b5 + oleoyl-CoA  (mitochondrion)
   Genes: KLMA_10244

2757. Oleoyl-CoA hydrolase (r_0431_fwd)
   H2O + oleoyl-CoA → H+ + coenzyme A + oleate  (mitochondrion)
   Genes: KLMA_60086

2758. Oleoyl-CoA hydrolase (r_0431_rvs)
   H+ + coenzyme A + oleate → H2O + oleoyl-CoA  (mitochondrion)
   Genes: KLMA_60086

2759. H+[m]+NADH[m]+oleoyl-CoA[m]+oxygen[m]<=>2 H2O[m]+linoleoyl-CoA[m]+NAD[m] (r_0439)
   H+ + NADH + oxygen + oleoyl-CoA ⇌ 2 H2O + NAD + linoleoyl-CoA  (mitochondrion)

2760. Linoleoyl-CoA hydrolase (r_0432)
   H2O + linoleoyl-CoA → H+ + coenzyme A + linoleate  (mitochondrion)
   Genes: KLMA_60086

2761. dihydroceramide[m]+2 ferrocytochrome b5[m]+2 H+[m]+oxygen[m]<=>2 ferricytochrome b5[m]+2 H2O[m]+N-acylsphingosine[m] (r_0392_rvs)
   2 H2O + 2 ferricytochrome b5 + N-acylsphingosine → 2 H+ + 2 ferrocytochrome b5 + oxygen + dihydroceramide  (mitochondrion)
   Genes: KLMA_40111

2762. dihydroceramide[m]+2 ferrocytochrome b5[m]+2 H+[m]+oxygen[m]<=>2 ferricytochrome b5[m]+2 H2O[m]+N-acylsphingosine[m] (r_0392_fwd)
   2 H+ + 2 ferrocytochrome b5 + oxygen + dihydroceramide → 2 H2O + 2 ferricytochrome b5 + N-acylsphingosine  (mitochondrion)
   Genes: KLMA_40111

2763. steroyl-CoA,hydrogen-donor:oxygen oxidoreductase (r_0423_2)
   2 H+ + 2 ferrocytochrome b5 + oxygen + stearoyl-CoA → 2 H2O + 2 ferricytochrome b5 + oleoyl-CoA  (mitochondrion)
   Genes: KLMA_30418

2764. Stearoyl-CoA hydrolase (r_0429_fwd)
   H2O + stearoyl-CoA → H+ + coenzyme A + stearate  (mitochondrion)
   Genes: KLMA_60086

2765. H2O[m]+hexadecenoyl-[acp][m]=>ACP1[m]+palmitoleate[m] (r_0269)
   H2O + hexadecenoyl-[acp] → H+ + ACP1 + palmitoleate  (mitochondrion)
   Genes: KLMA_40526

2766. fecosterol[r]=>episterol[r] (r_0324)
   fecosterol[endoplasmic reticulum] → episterol[endoplasmic reticulum]
   Genes: KLMA_60457

2767. episterol[r]+NADP(+)[r]=>5,7,24(28)-ergostatrienol[r]+H+[r]+NADPH[r] (r_0325)
   NADP(+)[endoplasmic reticulum] + episterol[endoplasmic reticulum] → H+[endoplasmic reticulum] + NADPH[endoplasmic reticulum] + 5,7,24(28)-ergostatrienol[endoplasmic reticulum]
   Genes: KLMA_20308

2768. ergosterol:NADP+ D24(241)-oxidoreductase (r_0321)
   ergosta-5,7,22,24(28)-tetraen-3beta-ol[endoplasmic reticulum] + H+[endoplasmic reticulum] + NADPH[endoplasmic reticulum] → ergosterol[endoplasmic reticulum] + NADP(+)[endoplasmic reticulum]
   Genes: KLMA_40436

2769. 5,7,24(28)-ergostatrienol[r]+NADP(+)[r]=>ergosta-5,7,22,24(28)-tetraen-3beta-ol[r]+H+[r]+NADPH[r] (r_0326)
   NADP(+)[endoplasmic reticulum] + 5,7,24(28)-ergostatrienol[endoplasmic reticulum] → ergosta-5,7,22,24(28)-tetraen-3beta-ol[endoplasmic reticulum] + H+[endoplasmic reticulum] + NADPH[endoplasmic reticulum]
   Genes: KLMA_60417

2770. 17beta-Hydroxyandrostan-3-one:(acceptor) delta4-oxidoreductase (r_0333)
   H+[endoplasmic reticulum] + NADPH[endoplasmic reticulum] + testosterone[endoplasmic reticulum] → NADP(+)[endoplasmic reticulum] + dihydrotestosterone[endoplasmic reticulum]
   Genes: KLMA_70185